A KEGG organism pathway
Organism: Rickettsia massiliae AZT80 (Prokaryotes > Bacteria > Alphaproteobacteria > Rickettsia)
Projected from a reference pathway through KEGG orthologs, so not all of it need apply to this organism.

[Reaction sequence 1]
Step 1: Oxaloacetate + Acetyl-CoA => Citrate. Citrate + CoA <=> Acetyl-CoA + H2O + Oxaloacetate (R00351, EC 2.3.3.1). Catalysed by citrate synthase: gltA (RMB_06985).
Step 2: Citrate => Isocitrate. Citrate <=> cis-Aconitate + H2O (R01325, EC 4.2.1.3). Catalysed by aconitate hydratase: RMB_01755. Then: Isocitrate <=> cis-Aconitate + H2O (R01900, EC 4.2.1.3). Catalysed by aconitate hydratase: RMB_01755. Alternatively: Citrate <=> Isocitrate (R01324, EC 4.2.1.3). Catalysed by aconitate hydratase: RMB_01755.
Step 3: Isocitrate => 2-Oxoglutarate. Isocitrate + NADP+ <=> Oxalosuccinate + NADPH + H+ (R01899, EC 1.1.1.42). Catalysed by isocitrate dehydrogenase: RMB_06380. Then: Oxalosuccinate <=> 2-Oxoglutarate + CO2 (R00268, EC 1.1.1.42). Catalysed by isocitrate dehydrogenase: RMB_06380. Alternatively: Isocitrate + NADP+ <=> 2-Oxoglutarate + CO2 + NADPH + H+ (R00267, EC 1.1.1.42). Catalysed by isocitrate dehydrogenase: RMB_06380.

[Reaction sequence 2 (genes listed for only part of it)]
Step 1: L-Aspartate => 4-Phospho-L-aspartate. ATP + L-Aspartate <=> ADP + 4-Phospho-L-aspartate (R00480, EC 2.7.2.4). Catalysed by aspartate kinase: RMB_02090.
Step 2: 4-Phospho-L-aspartate => L-Aspartate 4-semialdehyde. L-Aspartate 4-semialdehyde + Orthophosphate + NADP+ <=> 4-Phospho-L-aspartate + NADPH + H+ (R02291, EC 1.2.1.11). Catalysed by aspartate-semialdehyde dehydrogenase: RMB_05945.
Step 3: L-Aspartate 4-semialdehyde => (2S,4S)-4-Hydroxy-2,3,4,5-tetrahydrodipicolinate. L-Aspartate 4-semialdehyde + Pyruvate <=> (2S,4S)-4-Hydroxy-2,3,4,5-tetrahydrodipicolinate + H2O (R10147, EC 4.3.3.7). Catalysed by 4-hydroxy-tetrahydrodipicolinate synthase: RMB_05060.
Step 4: (2S,4S)-4-Hydroxy-2,3,4,5-tetrahydrodipicolinate => 2,3,4,5-Tetrahydrodipicolinate. 2,3,4,5-Tetrahydrodipicolinate + NAD+ + H2O <=> (2S,4S)-4-Hydroxy-2,3,4,5-tetrahydrodipicolinate + NADH + H+ (R04198, EC 1.17.1.8). Catalysed by 4-hydroxy-tetrahydrodipicolinate reductase: RMB_01080. Alternatively: 2,3,4,5-Tetrahydrodipicolinate + NADP+ + H2O <=> (2S,4S)-4-Hydroxy-2,3,4,5-tetrahydrodipicolinate + NADPH + H+ (R04199, EC 1.17.1.8). Catalysed by 4-hydroxy-tetrahydrodipicolinate reductase: RMB_01080.
Step 5: 2,3,4,5-Tetrahydrodipicolinate => N-Succinyl-2-L-amino-6-oxoheptanedioate. Succinyl-CoA + 2,3,4,5-Tetrahydrodipicolinate + H2O <=> CoA + N-Succinyl-2-L-amino-6-oxoheptanedioate (R04365, EC 2.3.1.117). Catalysed by 2,3,4,5-tetrahydropyridine-2,6-dicarboxylate N-succinyltransferase: dapD (RMB_01395).
Step 6: N-Succinyl-2-L-amino-6-oxoheptanedioate => N-Succinyl-LL-2,6-diaminoheptanedioate. Reaction R04475. No gene is listed for this step.
Step 7: N-Succinyl-LL-2,6-diaminoheptanedioate => LL-2,6-Diaminoheptanedioate. N-Succinyl-LL-2,6-diaminoheptanedioate + H2O <=> Succinate + LL-2,6-Diaminoheptanedioate (R02734, EC 3.5.1.18). Catalysed by succinyl-diaminopimelate desuccinylase: RMB_07180.
Step 8: LL-2,6-Diaminoheptanedioate <=> meso-2,6-Diaminoheptanedioate (R02735, EC 5.1.1.7). Catalysed by diaminopimelate epimerase: dapF (RMB_05135).
Step 9: meso-2,6-Diaminoheptanedioate => L-Lysine. Reaction R00451. No gene is listed for this step.

[Further reactions]
* 3-Methyl-2-oxobutanoic acid <=> L-Valine. L-Valine + 2-Oxoglutarate <=> 3-Methyl-2-oxobutanoic acid + L-Glutamate (R01214, EC 2.6.1.42). Catalysed by branched-chain amino acid aminotransferase: RMB_05065.
* (S)-3-Methyl-2-oxopentanoic acid <=> L-Isoleucine. L-Isoleucine + 2-Oxoglutarate <=> (S)-3-Methyl-2-oxopentanoic acid + L-Glutamate (R02199, EC 2.6.1.42). Catalysed by branched-chain amino acid aminotransferase: RMB_05065.
* N-Acetyl-L-glutamate => N-Acetyl-L-glutamate 5-phosphate. ATP + N-Acetyl-L-glutamate <=> ADP + N-Acetyl-L-glutamate 5-phosphate (R02649, EC 2.7.2.8). Catalysed by acetylglutamate kinase: RMB_00825.
* D-Ribulose 5-phosphate <=> D-Ribose 5-phosphate. D-Ribose 5-phosphate <=> D-Ribulose 5-phosphate (R01056, EC 5.3.1.6). Catalysed by ribose 5-phosphate isomerase B: RMB_06075.
* Phenylpyruvate => L-Phenylalanine. L-Phenylalanine + 2-Oxoglutarate <=> Phenylpyruvate + L-Glutamate (R00694, EC 2.6.1.1). Catalysed by aspartate aminotransferase: RMB_00560.
* 3-(4-Hydroxyphenyl)pyruvate => L-Tyrosine. L-Tyrosine + 2-Oxoglutarate <=> 3-(4-Hydroxyphenyl)pyruvate + L-Glutamate (R00734, EC 2.6.1.1). Catalysed by aspartate aminotransferase: RMB_00560.
* D-Ribose 5-phosphate => 5-Phospho-alpha-D-ribose 1-diphosphate. ATP + D-Ribose 5-phosphate <=> AMP + 5-Phospho-alpha-D-ribose 1-diphosphate (R01049, EC 2.7.6.1). Catalysed by ribose-phosphate pyrophosphokinase: RMB_00530.
* L-Aspartate <=> Oxaloacetate. L-Aspartate + 2-Oxoglutarate <=> Oxaloacetate + L-Glutamate (R00355, EC 2.6.1.1). Catalysed by aspartate aminotransferase: RMB_00560.
* L-Glutamate => L-Glutamine. ATP + L-Glutamate + Ammonia <=> ADP + Orthophosphate + L-Glutamine (R00253, EC 6.3.1.2). Catalysed by glutamine synthetase: RMB_04665.
* Glycine <=> L-Serine. 5,10-Methylenetetrahydrofolate + Glycine + H2O <=> Tetrahydrofolate + L-Serine (R00945, EC 2.1.2.1). Catalysed by glycine hydroxymethyltransferase: glyA (RMB_02170).
* L-Leucine <=> 4-Methyl-2-oxopentanoate. L-Leucine + 2-Oxoglutarate <=> 4-Methyl-2-oxopentanoate + L-Glutamate (R01090, EC 2.6.1.42). Catalysed by branched-chain amino acid aminotransferase: RMB_05065.

Name of this pathway: Biosynthesis of amino acids - Rickettsia massiliae AZT80
KEGG pathway rmi01230
Class: Pathway map

[Modules complete in this genome]
* Citrate cycle, first carbon oxidation, oxaloacetate => 2-oxoglutarate (M00010)
* PRPP biosynthesis, ribose-5P => PRPP (M00005)
